One subsystem of AGORA2 Butyricicoccus nov ERR2221182, a genome-scale metabolic model of Butyricicoccus nov ERR2221182, version 2.01: 6 reactions and 7 genes.

1. L-arabinitol:NADP oxidoreductase, EC 1.1.1.21
   L-arabinitol + NADP+ <=> L-arabinose + H+ + NADPH  (cytosol)
   Genes: ERR2221182.contigs.RAST.CDS.1013 or ERR2221182.contigs.RAST.CDS.402

2. glucuronate isomerase (D-glucuronate), EC 5.3.1.12
   D-glucuronate <=> D-Fructuronate  (cytosol)
   Genes: ERR2221182.contigs.RAST.CDS.3225

3. Mannonate oxidoreductase, EC 1.1.1.57
   D-Mannonate + NAD+ <=> D-Fructuronate + H+ + NADH  (cytosol)
   Genes: ERR2221182.contigs.RAST.CDS.1444 or ERR2221182.contigs.RAST.CDS.3223

4. glucuronate isomerase (D-galacturonate), EC 5.3.1.12
   D-Galacturonate <=> D-Tagaturonate  (cytosol)
   Genes: ERR2221182.contigs.RAST.CDS.3225

5. D-mannonate hydrolyase, EC 4.2.1.8
   D-Mannonate => 2-Dehydro-3-deoxy-D-gluconate + H2O  (cytosol)
   Genes: ERR2221182.contigs.RAST.CDS.3224

6. 2-dehydro-3-deoxygluconokinase, EC 2.7.1.178, 2.7.1.45
   2-Dehydro-3-deoxy-D-gluconate + ATP => 2-Dehydro-3-deoxy-D-gluconate 6-phosphate + ADP + H+  (cytosol)
   Genes: ERR2221182.contigs.RAST.CDS.2195

Genes: ERR2221182.contigs.RAST.CDS.1013, ERR2221182.contigs.RAST.CDS.402, ERR2221182.contigs.RAST.CDS.2195, ERR2221182.contigs.RAST.CDS.3225, ERR2221182.contigs.RAST.CDS.1444, ERR2221182.contigs.RAST.CDS.3223, ERR2221182.contigs.RAST.CDS.3224

Subsystem: Pentose and glucuronate interconversions